2702.517 (emmamglass/bacterialvaginosis_interactions): Purine metabolism
Organism: Gardnerella vaginalis
63 reactions and 52 genes.
The model file names no subsystems; reactions are grouped by the subsystem or pathway that their identifiers have in BiGG, VMH, KEGG or MetaCyc, so a group may be only a fragment of its pathway.
Identifiers like abq:ABAZ39_06030 are KEGG genes, often of other species, which seem to stand in for this genome's matching genes.

1. Sulfate Adenylyltransferase (rxn33490_c), EC 2.7.7.4
   APS + PPi -> Sulfate + ATP  (cytosol)
   Genes: abq:ABAZ39_06030 or rpe:RPE_1761 or gak:X907_0578 or azt:TSH58p_03810 or pmob:HG718_01310

2. Adenylylsulfate Kinase (rxn27688_c), EC 2.7.1.25
   ATP + APS <-> 3-phosphoadenylylsulfate + ADP + H+  (cytosol)
   Genes: abq:ABAZ39_06030 or rpe:RPE_1761 or gak:X907_0578 or azt:TSH58p_03810 or pmob:HG718_01310

3. Atp:Damp Phosphotransferase (rxn32473_c), EC 2.7.4.11, 2.7.4.3
   dAMP + ATP + H+ <-> dADP + ADP  (cytosol)
   Genes: gva:HMPREF0424_0272

4. 2'-Deoxyadenosine 5'-diphosphate:oxidized-thioredoxin (rxn30428_c), EC 1.17.4.1
   ADP + trdrd <-> H2O + dADP + trdox  (cytosol)
   Genes: gvg:HMPREF0421_21333 or gva:HMPREF0424_0177 or kcr:Kcr_0134

5. dATP:pyruvate 2-O-phosphotransferase (rxn35439_c), EC 2.7.1.40
   Phosphoenolpyruvate + H+ + dADP <-> dATP + Pyruvate  (cytosol)
   Genes: gva:HMPREF0424_0607

6. GTP:pyruvate 2-O-phosphotransferase (rxn35442_c), EC 2.7.1.40
   GDP + Phosphoenolpyruvate + H+ <-> Pyruvate + GTP  (cytosol)
   Genes: gva:HMPREF0424_0607

7. dATP:pyruvate O2-phosphotransferase (rxn35430_c), EC 2.7.1.40
   Phosphoenolpyruvate + H+ + dGDP <-> Pyruvate + dGTP  (cytosol)
   Genes: gva:HMPREF0424_0607

8. 2'-Deoxyguanosine 5'-triphosphate diphosphohydrolase (rxn32974_c), EC 3.6.1.-, 3.6.1.19
   dGTP + H2O -> dGMP + PPi + 2 H+  (cytosol)
   Genes: gva:HMPREF0424_0340 or cst:CLOST_0588

9. 2'-Deoxyguanosine 5'-monophosphate phosphohydrolase (rxn32378_c), EC 3.1.3.5
   H2O + dGMP -> Deoxyguanosine + Phosphate  (cytosol)
   Genes: bana:BARAN1_0251

10. dGTP triphosphohydrolase (rxn01352_c), EC 3.1.5.1
   H2O + dGTP <-> Triphosphate + Deoxyguanosine + H+  (cytosol)
   Genes: gva:HMPREF0424_1051

11. Dgmp Phosphotransferase (rxn32939_c), EC 2.7.4.12, 2.7.4.8
   ATP + H+ + dGMP <-> ADP + dGDP  (cytosol)
   Genes: gva:HMPREF0424_0915

12. 2'-Deoxyguanosine 5'-diphosphate:oxidized-thioredoxin (rxn30429_c), EC 1.17.4.1
   GDP + trdrd <-> dGDP + H2O + trdox  (cytosol)
   Genes: gvg:HMPREF0421_21333 or gva:HMPREF0424_0177 or kcr:Kcr_0134

13. Adenylokinase (rxn27685_c), EC 2.7.4.3
   ATP + AMP + H+ <-> 2 ADP  (cytosol)
   Genes: gva:HMPREF0424_0272

14. 2'-Deoxyinosine-5'-triphosphate pyrophosphohydrolase (rxn02518_c), EC 3.6.1.-, 3.6.1.19
   dITP + H2O -> dIMP + PPi + 2 H+  (cytosol)
   Genes: gva:HMPREF0424_0340 or cst:CLOST_0588

15. GTP diphosphohydrolase (diphosphate-forming) (rxn33568_c), EC 3.6.1.19, 3.6.1.8
   GTP + H2O -> GMP + PPi + 2 H+  (cytosol)
   Genes: gva:HMPREF0424_0340 or cst:CLOST_0588

16. 5'-AMP nucleotidase (rxn30908_c), EC 3.1.3.5
   H2O + GMP <-> Guanosine + Phosphate  (cytosol)
   Genes: bana:BARAN1_0251

17. Guanosine ribohydrolase (rxn15229_c), EC 3.2.2.1
   H2O + Guanosine <-> Guanine + beta-D-Ribofuranose  (cytosol)
   Genes: gvg:HMPREF0421_21146

18. Diphosphate 5-Phospho-Alpha-D-Ribosyltransferase (rxn32386_c), EC 2.4.2.22, 2.4.2.7, 2.4.2.8
   Guanine + PRPP -> PPi + H+ + GMP  (cytosol)
   Genes: gva:HMPREF0424_0834 or syf:Synpcc7942_2454 or gva:HMPREF0424_1133 or gva:HMPREF0424_0364

19. Guanylate Kinase (rxn32176_c), EC 2.7.4.8
   ATP + H+ + GMP <-> ADP + GDP  (cytosol)
   Genes: gva:HMPREF0424_0915

20. Guanine Deaminase (rxn33256_c), EC 3.5.4.3
   H2O + H+ + Guanine -> NH3 + XAN  (cytosol)
   Genes: rru:Rru_A0650

21. Xmp:Pyrophosphate Phosphoribosyltransferase (rxn33365_c), EC 2.4.2.22, 2.4.2.8
   XAN + PRPP -> PPi + H+ + XMP  (cytosol)
   Genes: gva:HMPREF0424_1133 or gva:HMPREF0424_0364

22. Gmp Synthetase (rxn27919_c), EC 6.3.4.1, 6.3.5.2
   ATP + NH3 + XMP -> PPi + AMP + 3 H+ + GMP  (cytosol)
   Genes: gva:HMPREF0424_0626

23. GMP synthase (rxn38134_c), EC 6.3.5.2
   H2O + ATP + L-Glutamine + XMP -> PPi + AMP + L-Glutamate + 3 H+ + GMP  (cytosol)
   Genes: gva:HMPREF0424_0626

24. Xanthosine 5'-Phosphate Phosphohydrolase (rxn33762_c), EC 3.1.3.5
   H2O + XMP -> Xanthosine + Phosphate  (cytosol)
   Genes: bana:BARAN1_0251

25. RXN0-363 (rxn32246_c), EC 3.2.2.1, 3.2.2.8
   H2O + Xanthosine <-> D-Ribose + XAN  (cytosol)
   Genes: gvg:HMPREF0421_21146

26. IMP dehydrogenase (rxn27944_c), EC 1.1.1.205
   H2O + NAD + IMP <-> NADH + H+ + XMP  (cytosol)
   Genes: gva:HMPREF0424_1082 or gva:HMPREF0424_0814

27. Inosinase (rxn37600_c), EC 3.2.2.1, 3.2.2.2
   H2O + Inosine <-> HYXN + beta-D-Ribofuranose  (cytosol)
   Genes: gvg:HMPREF0421_21146

28. Hypoxanthine Phosphoribosyltransferase (rxn32969_c), EC 2.4.2.8
   HYXN + PRPP -> PPi + H+ + IMP  (cytosol)
   Genes: gva:HMPREF0424_1133

29. 5'-AMP nucleotidase (rxn30907_c), EC 3.1.3.5, 3.1.3.99
   H2O + IMP <-> Inosine + Phosphate  (cytosol)
   Genes: bana:BARAN1_0251

30. ADENYLOSUCCINATE-SYNTHASE-RXN (rxn27686_c), EC 6.3.4.4
   GTP + L-Aspartate + IMP -> Adenylosuccinate + Phosphate + GDP + 2 H+  (cytosol)
   Genes: gva:HMPREF0424_0115

31. 6-N-(1,2-dicarboxyethyl)AMP AMP-lyase (rxn27708_c), EC 4.3.2.2
   Adenylosuccinate <-> AMP + Fumarate  (cytosol)
   Genes: gva:HMPREF0424_0707

32. 6-N-(1,2-Dicarboxyethyl)Amp Amp-Lyase (rxn35698_c), EC 4.3.2.2
   SAICAR <-> Fumarate + AICAR  (cytosol)
   Genes: gva:HMPREF0424_0707

33. 10-Formyltetrahydrofolate:5'-phosphoribosyl-5-amino-4- (rxn27692_c), EC 2.1.2.3
   AICAR + 10-Formyltetrahydrofolate <-> FAICAR + Tetrahydrofolate  (cytosol)
   Genes: gva:HMPREF0424_0832

34. Phosphoribosylglycinamide Formyltransferase (rxn32750_c), EC 2.1.2.2
   10-Formyltetrahydrofolate + GAR <-> H+ + Tetrahydrofolate + N-Formyl-GAR  (cytosol)
   Genes: gva:HMPREF0424_1029

35. Phosphoribosylformylglycinamidine Synthase (rxn32174_c), EC 6.3.5.3
   N-Formyl-GAR + H2O + ATP + L-Glutamine -> 5'-Phosphoribosylformylglycinamidine + ADP + Phosphate + L-Glutamate + H+  (cytosol)
   Genes: gva:HMPREF0424_1031

36. Phosphoribosylformylglycinamidine Cyclo-Ligase (rxn32851_c), EC 6.3.3.1
   ATP + 5'-Phosphoribosylformylglycinamidine <-> AIR + ADP + Phosphate + H+  (cytosol)
   Genes: gva:HMPREF0424_1033 or erm:EYR00_11420

37. 5-Amino-1-(5-Phospho-D-Ribosyl)Imidazole:Carbon-Dioxide Ligase (Adp-Forming) (rxn05114_c), EC 6.3.4.18
   ATP + H2CO3 + AIR -> 5-phosphoribosyl-5-carboxyaminoimidazole + ADP + Phosphate + 2 H+  (cytosol)
   Genes: gva:HMPREF0424_1039

38. IMP 1,2-hydrolase (decyclizing) (rxn30710_c), EC 2.1.2.3, 3.5.4.10
   FAICAR -> H2O + IMP  (cytosol)
   Genes: gva:HMPREF0424_0832

39. N-Ribosyladenine Ribohydrolase (rxn37586_c), EC 3.2.2.1, 3.2.2.7
   H2O + Adenosine <-> Adenine + beta-D-Ribofuranose  (cytosol)
   Genes: gvg:HMPREF0421_21146

40. ADENPRIBOSYLTRAN-RXN (rxn38024_c), EC 2.4.2.7, 2.4.2.8
   PRPP + Adenine -> PPi + AMP + H+  (cytosol)
   Genes: gva:HMPREF0424_0834 or syf:Synpcc7942_2454 or gva:HMPREF0424_1133

41. Amp Phosphoribohydrolase (rxn15018_c), EC 3.2.2.4
   H2O + AMP <-> alpha-D-Ribose 5-phosphate + Adenine  (cytosol)
   Genes: xpo:XPG1_2741

42. Inosine 5'-triphosphate pyrophosphohydrolase (rxn32148_c), EC 3.6.1.-, 3.6.1.19, 3.6.1.8
   ITP + H2O -> IMP + PPi + 2 H+  (cytosol)
   Genes: gva:HMPREF0424_0340 or cst:CLOST_0588

43. Phosphoribosylaminoimidazole-Succinocarboxamide Synthetase (rxn37546_c), EC 6.3.2.6
   5'-Phosphoribosyl-4-carboxy-5-aminoimidazole + ATP + L-Aspartate -> SAICAR + ADP + Phosphate + 2 H+  (cytosol)
   Genes: gva:HMPREF0424_1030

44. 3.6.4.9-RXN (rxn38233_c), EC 3.6.1.15, 3.6.1.3, 3.6.1.5
   H2O + ATP -> ADP + Phosphate + H+  (cytosol)
   Genes: sta:STHERM_c14920 or cki:Calkr_2296 or cmq:B840_02390 or opr:Ocepr_0567

45. 5'-Nucleotidase (rxn31973_c), EC 3.1.3.5
   H2O + AMP -> Adenosine + Phosphate  (cytosol)
   Genes: bana:BARAN1_0251

46. 2'-Deoxyadenosine 5'-monophosphate phosphohydrolase (rxn33474_c), EC 3.1.3.5
   H2O + dAMP -> Deoxyadenosine + Phosphate  (cytosol)
   Genes: bana:BARAN1_0251

47. 1-(5'-Phosphoribosyl)-5-Amino-4-Imidazolecarboxamide:Pyrophosphate Phosphoribosyltransferase (rxn03039_c), EC 2.4.2.7
   5-Amino-4-imidazolecarboxyamide + PRPP -> AICAR + PPi + H+  (cytosol)
   Genes: gva:HMPREF0424_0834 or syf:Synpcc7942_2454

48. P1,P4-Bis(5'-nucleosyl)-tetraphosphate nucleotidohydrolase (rxn02020_c), EC 3.6.1.17
   XppppX + H2O -> H+ + XMP + XTP  (cytosol)
   Genes: pas:Pars_2202

49. XTP pyrophosphohydrolase (rxn01962_c), EC 3.6.1.-, 3.6.1.19, 3.6.1.66
   XTP + H2O -> XMP + PPi + 2 H+  (cytosol)
   Genes: gva:HMPREF0424_0340 or cst:CLOST_0588

50. Bis(5'-Nucleosyl)-Tetraphosphatase (Asymmetrical) (rxn32324_c), EC 3.6.1.17
   GppppG + H2O -> GTP + H+ + GMP  (cytosol)
   Genes: pas:Pars_2202

51. Adenylate Cyclase, Nucleus (rxn35429_c), EC 4.6.1.1
   ATP -> cAMP + PPi + H+  (cytosol)
   Genes: aba:Acid345_2395 or ter:Tery_3412 or lfs:HFV01_24045 or arp:NIES39_A07050

52. Guanylate Cyclase, Nucleus (rxn35443_c), EC 4.6.1.1, 4.6.1.2
   GTP -> cGMP + PPi + H+  (cytosol)
   Genes: aba:Acid345_2395 or ter:Tery_3412 or lfs:HFV01_24045 or arp:NIES39_A07050

53. 5-carboxyamino-1-(5-phospho-D-ribosyl)imidazole carboxymutase (rxn05115_c), EC 5.4.99.18
   5'-Phosphoribosyl-4-carboxy-5-aminoimidazole -> 5-phosphoribosyl-5-carboxyaminoimidazole + H+  (cytosol)
   Genes: gva:HMPREF0424_1038

54. Gtp Diphosphokinase (rxn33193_c), EC 2.7.6.5
   ATP + GTP <-> Guanosine 5'-triphosphate,3'-diphosphate + AMP + 2 H+  (cytosol)
   Genes: gva:HMPREF0424_0704 or gva:HMPREF0424_1091

55. Guanosine-5'-Triphosphate,3'-Diphosphate Pyrophosphatase (rxn33412_c), EC 3.6.1.11, 3.6.1.40
   H2O + Guanosine 5'-triphosphate,3'-diphosphate -> Phosphate + H+ + Guanosine 3',5'-bis(diphosphate)  (cytosol)
   Genes: gva:HMPREF0424_0667

56. Guanosine-3',5'-bis(diphosphate) 3'-pyrophosphohydrolase (rxn33062_c), EC 3.1.7.2
   Guanosine 3',5'-bis(diphosphate) + H2O -> PPi + GDP  (cytosol)
   Genes: gva:HMPREF0424_0704

57. Glutamine Ribosylpyrophosphate 5-Phosphate Amidotransferase (rxn28100_c), EC 2.4.2.14
   H2O + L-Glutamine + PRPP -> 5-Phosphoribosylamine + PPi + L-Glutamate + H+  (cytosol)
   Genes: gva:HMPREF0424_1032

58. Phosphoribosylglycinamide Synthetase (rxn27916_c), EC 6.3.4.13
   ATP + Glycine + 5-Phosphoribosylamine -> ADP + Phosphate + H+ + GAR  (cytosol)
   Genes: gva:HMPREF0424_1034

59. APS:ATP adenylyltransferase (rxn35431_c), EC 2.7.7.53
   ATP + APS -> Sulfate + H+ + AppppA  (cytosol)
   Genes: noy:EXE57_16890

60. P1,P4-Bis(5'-Adenosyl)-Tetraphosphate Adenylohydrolase (rxn00133_c), EC 3.6.1.17, 3.6.1.61
   AppppA + H2O <-> ATP + AMP + H+  (cytosol)
   Genes: pas:Pars_2202

61. ADP:ATP adenylyltransferase (rxn35428_c), EC 2.7.7.53
   ATP + ADP -> Phosphate + H+ + AppppA  (cytosol)
   Genes: noy:EXE57_16890

62. Allantoinase (rxn19141_c), EC 3.5.2.5
   (S)-(+)-allantoin + H2O -> H+ + Allantoate  (cytosol)
   Genes: gva:HMPREF0424_0775

63. Allantoate deiminase (rxn33359_c), EC 3.5.3.9
   Allantoate + H2O + 2 H+ <-> CO2 + Ureidoglycine + NH3  (cytosol)
   Genes: gva:HMPREF0424_0773